Pathway: Chloroalkane and chloroalkene degradation - Tissierella sp. Yu-01
KEGG pathway tis00625
Organism: Tissierella sp. Yu-01 (Prokaryotes > Bacteria > other Bacillota > Tissierella)
Derived from the reference map by orthology, which does not show that the pathway is active here.
Class: Metabolism > Xenobiotics biodegradation and metabolism

[Reactions]
  Chloroacetaldehyde => Chloroacetic acid. Chloroacetaldehyde + NAD+ + H2O <=> Chloroacetic acid + NADH + H+ (R05286, EC 1.2.1.3). Catalysed by aldehyde dehydrogenase (NAD+): P3962_00140.
  Chloroacetic acid => Glycolate. Chloroacetic acid + H2O <=> Glycolate + Hydrochloric acid (R05287, EC 3.8.1.2). Catalysed by 2-haloacid dehalogenase: P3962_06400.
  trans-3-Chloro-2-propene-1-ol => trans-3-Chloroallyl aldehyde. trans-3-Chloro-2-propene-1-ol + NAD+ <=> trans-3-Chloroallyl aldehyde + NADH + H+ (R05233, EC 1.1.1.1). Catalysed by S-(hydroxymethyl)glutathione dehydrogenase / alcohol dehydrogenase: P3962_13625.
  trans-3-Chloroallyl aldehyde => trans-3-Chloroacrylic acid. trans-3-Chloroallyl aldehyde + H2O <=> trans-3-Chloroacrylic acid + 2 H+ (R05237, EC 1.2.1.3). Catalysed by aldehyde dehydrogenase (NAD+): P3962_00140.
  cis-3-Chloro-2-propene-1-ol => cis-3-Chloroallyl aldehyde. cis-3-Chloro-2-propene-1-ol + NAD+ <=> cis-3-Chloroallyl aldehyde + NADH + H+ (R05234, EC 1.1.1.1). Catalysed by S-(hydroxymethyl)glutathione dehydrogenase / alcohol dehydrogenase: P3962_13625.
  cis-3-Chloroallyl aldehyde => cis-3-Chloroacrylic acid. cis-3-Chloroallyl aldehyde + H2O <=> cis-3-Chloroacrylic acid + 2 H+ (R05238, EC 1.2.1.3). Catalysed by aldehyde dehydrogenase (NAD+): P3962_00140.
